One subsystem of created_PA14 (Linelili/Creation_Pipeline), a genome-scale metabolic model of Pseudomonas aeruginosa UCBPP-PA14: 3 reactions and 2 genes.

1. 5,10-methylenetetrahydrofolate reductase (NADH), EC 1.5.1.20
   NAD + 5-Methyltetrahydrofolate ⇌ NADH + H+ + 5-10-Methylenetetrahydrofolate  (cytosol)
   Genes: PA14_05590
   KEGG R07168
   Note: *JAB 07/16/14 - corrected subsystem assignment

2. methylenetetrahydrofolate dehydrogenase (NADP), EC 1.5.1.5
   NADP + 5-10-Methylenetetrahydrofolate ⇌ NADPH + 5-10-Methenyltetrahydrofolate  (cytosol)
   Genes: PA14_41350
   KEGG R01220
   Note: *JAB 07/16/14 - corrected subsystem assignment

3. methenyltetrahydrofolate cyclohydrolase, EC 3.5.4.9, 6.3.4.3
   H2O + 5-10-Methenyltetrahydrofolate ⇌ H+ + 10-Formyltetrahydrofolate  (cytosol)
   Genes: PA14_41350
   KEGG R01655
   Note: *JAB 07/16/14 - corrected subsystem assignment

Subsystem: One carbon pool by folate